Purine metabolism in Lacticaseibacillus paracasei
Subsystem of Lactobacillus paracasei strain RI-194 (Tjmoutinho/Lactobacillus), a genome-scale metabolic model of Lacticaseibacillus paracasei. It holds 52 reactions and 39 genes.
The model file names no subsystems; reactions are grouped by the subsystem or pathway that their identifiers have in BiGG, VMH, KEGG or MetaCyc, so a group may be only a fragment of its pathway.

1. ATP phosphohydrolase (protein-secreting) (rxn00062_c), EC 3.6.1.15, 3.6.1.3, 3.6.1.5
   H2O + ATP => ADP + Phosphate + H+  (cytosol)
   Genes: 1597__SBML_DOTkSBML_DOT__peg_._1386 or 1597__SBML_DOTkSBML_DOT__peg_._38

2. guanosine-3',5'-bis(diphosphate) 3'-diphosphohydrolase (rxn00242_c), EC 3.1.7.2
   H2O + Guanosine 3',5'-bis(diphosphate) => PPi + GDP  (cytosol)
   Genes: 1597__SBML_DOTkSBML_DOT__peg_._2621

3. ATP:AMP phosphotransferase (rxn00097_c), EC 2.7.4.3
   ATP + AMP + H+ <=> 2 ADP  (cytosol)
   Genes: 1597__SBML_DOTkSBML_DOT__peg_._2495

4. 2'-Deoxyguanosine 5'-triphosphate:oxydized-thioredoxin 2'-oxidoreductase (rxn05234_c), EC 1.17.4.2
   GTP + trdrd => H2O + dGTP + trdox  (cytosol)
   Genes: 1597__SBML_DOTkSBML_DOT__peg_._1169

5. ATP:dGDP phosphotransferase (rxn01353_c), EC 2.7.4.6
   ATP + dGDP <=> ADP + dGTP  (cytosol)
   Genes: 1597__SBML_DOTkSBML_DOT__peg_._1104

6. ATP:deoxyguanosine 5'-phosphotransferase (rxn01444_c), EC 2.7.1.113
   ATP + Deoxyguanosine <=> ADP + H+ + dGMP  (cytosol)
   Genes: (1597__SBML_DOTkSBML_DOT__peg_._2039 and 1597__SBML_DOTkSBML_DOT__peg_._2039) or 1597__SBML_DOTkSBML_DOT__peg_._2039

7. ATP:(d)GMP phosphotransferase (rxn01509_c), EC 2.7.4.12, 2.7.4.8
   ATP + H+ + dGMP <=> ADP + dGDP  (cytosol)
   Genes: 1597__SBML_DOTkSBML_DOT__peg_._547 or 1597__SBML_DOTkSBML_DOT__peg_._547

8. 5-phosphoribosylamine:diphosphate phospho-alpha-D-ribosyltransferase (glutamate-amidating) (rxn00790_c), EC 2.4.2.14
   H2O + L-Glutamine + PRPP => PPi + L-Glutamate + H+ + 5-Phosphoribosylamine  (cytosol)
   Genes: 1597__SBML_DOTkSBML_DOT__peg_._142 or 1597__SBML_DOTkSBML_DOT__peg_._1735

9. 5-Phospho-D-ribosylamine:glycine ligase (ADP-forming) (rxn02895_c), EC 6.3.4.13
   ATP + Glycine + 5-Phosphoribosylamine => ADP + Phosphate + H+ + GAR  (cytosol)
   Genes: 1597__SBML_DOTkSBML_DOT__peg_._138

10. 10-Formyltetrahydrofolate:5'-phosphoribosylglycinamide formyltransferase (rxn03004_c), EC 2.1.2.2
   10-Formyltetrahydrofolate + GAR <=> H+ + Tetrahydrofolate + N-Formyl-GAR  (cytosol)
   Genes: 1597__SBML_DOTkSBML_DOT__peg_._140 or 1597__SBML_DOTkSBML_DOT__peg_._140

11. 10-Formyltetrahydrofolate:5'-phosphoribosyl-5-amino-4-imidazolecarboxamide formyltransferase (rxn03137_c), EC 2.1.2.3
   10-Formyltetrahydrofolate + AICAR <=> Tetrahydrofolate + FAICAR  (cytosol)
   Genes: 1597__SBML_DOTkSBML_DOT__peg_._139 and 1597__SBML_DOTkSBML_DOT__peg_._139

12. IMP 1,2-hydrolase (decyclizing) (rxn00832_c), EC 2.1.2.3, 3.5.4.10
   H2O + IMP <=> FAICAR  (cytosol)
   Genes: 1597__SBML_DOTkSBML_DOT__peg_._139 and 1597__SBML_DOTkSBML_DOT__peg_._139

13. 5'-Phosphoribosylformylglycinamide:L-glutamine amido-ligase (ADP-forming) (rxn03084_c), EC 6.3.5.3
   H2O + ATP + L-Glutamine + N-Formyl-GAR => ADP + Phosphate + L-Glutamate + H+ + 5'-Phosphoribosylformylglycinamidine  (cytosol)
   Genes: 1597__SBML_DOTkSBML_DOT__peg_._143 and 1597__SBML_DOTkSBML_DOT__peg_._144 and 1597__SBML_DOTkSBML_DOT__peg_._145

14. 2-(Formamido)-N1-(5-phosphoribosyl)acetamidine cyclo-ligase (ADP-forming) (rxn02937_c), EC 6.3.3.1
   ATP + 5'-Phosphoribosylformylglycinamidine <=> ADP + Phosphate + H+ + AIR  (cytosol)
   Genes: 1597__SBML_DOTkSBML_DOT__peg_._141 or 1597__SBML_DOTkSBML_DOT__peg_._141

15. ATP:GDP phosphotransferase (rxn00237_c), EC 2.7.4.6
   ATP + GDP <=> ADP + GTP  (cytosol)
   Genes: 1597__SBML_DOTkSBML_DOT__peg_._1104

16. guanosine:phosphate alpha-D-ribosyltransferase (rxn01548_c), EC 2.4.2.1, 2.4.2.15
   Phosphate + Guanosine <=> Guanine + Ribose 1-phosphate  (cytosol)
   Genes: 1597__SBML_DOTkSBML_DOT__peg_._1475

17. GMP:diphosphate 5-phospho-alpha-D-ribosyltransferase (rxn00915_c), EC 2.4.2.22, 2.4.2.7, 2.4.2.8
   PRPP + Guanine => PPi + H+ + GMP  (cytosol)
   Genes: 1597__SBML_DOTkSBML_DOT__peg_._470

18. inosine-5'-phosphate:NADP+ oxidoreductase (aminating) (rxn00837_c), EC 1.6.6.8, 1.7.1.7
   NADPH + 2 H+ + GMP => NADP + NH3 + IMP  (cytosol)
   Genes: 1597__SBML_DOTkSBML_DOT__peg_._1802

19. IMP:L-aspartate ligase (GDP-forming) (rxn00838_c), EC 6.3.4.4
   GTP + L-Aspartate + IMP => Phosphate + GDP + 2 H+ + Adenylosuccinate  (cytosol)
   Genes: 1597__SBML_DOTkSBML_DOT__peg_._1179

20. N6-(1,2-dicarboxyethyl)AMP AMP-lyase (fumarate-forming) (rxn00800_c), EC 4.3.2.2
   Adenylosuccinate <=> AMP + Fumarate  (cytosol)
   Genes: 1597__SBML_DOTkSBML_DOT__peg_._2222 or 1597__SBML_DOTkSBML_DOT__peg_._2222

21. 1-(5'-Phosphoribosyl)-5-amino-4-(N-succinocarboxamide)-imidazole AMP-lyase (rxn03136_c), EC 4.3.2.2
   SAICAR <=> H+ + Fumarate + AICAR  (cytosol)
   Genes: 1597__SBML_DOTkSBML_DOT__peg_._2222 or 1597__SBML_DOTkSBML_DOT__peg_._2222

22. IMP:NAD+ oxidoreductase (rxn00834_c), EC 1.1.1.205
   H2O + NAD + IMP <=> NADH + H+ + XMP  (cytosol)
   Genes: 1597__SBML_DOTkSBML_DOT__peg_._2333

23. ATP:GMP phosphotransferase (rxn00239_c), EC 2.7.4.8
   ATP + H+ + GMP <=> ADP + GDP  (cytosol)
   Genes: 1597__SBML_DOTkSBML_DOT__peg_._547 or 1597__SBML_DOTkSBML_DOT__peg_._547

24. Deoxyguanosine:orthophosphate ribosyltransferase (rxn01446_c), EC 2.4.2.1, 2.4.2.4
   Phosphate + Deoxyguanosine <=> Guanine + deoxyribose-1-phosphate  (cytosol)
   Genes: 1597__SBML_DOTkSBML_DOT__peg_._1475

25. Guanine aminohydrolase (rxn01225_c), EC 3.5.4.3
   H2O + H+ + Guanine => NH3 + XAN  (cytosol)
   Genes: 1597__SBML_DOTkSBML_DOT__peg_._2898 or 1597__SBML_DOTkSBML_DOT__peg_._1543

26. XMP:pyrophosphate phosphoribosyltransferase (rxn01544_c), EC 2.4.2.22, 2.4.2.8
   PRPP + XAN => PPi + H+ + XMP  (cytosol)
   Genes: 1597__SBML_DOTkSBML_DOT__peg_._470 or 1597__SBML_DOTkSBML_DOT__peg_._2225

27. Xanthosine:orthophosphate ribosyltransferase (rxn01649_c), EC 2.4.2.-, 2.4.2.1
   Phosphate + Xanthosine <=> XAN + Ribose 1-phosphate  (cytosol)
   Genes: 1597__SBML_DOTkSBML_DOT__peg_._1475

28. inosine:phosphate alpha-D-ribosyltransferase (rxn01358_c), EC 2.4.2.1, 2.4.2.15
   Phosphate + Inosine <=> HYXN + Ribose 1-phosphate  (cytosol)
   Genes: 1597__SBML_DOTkSBML_DOT__peg_._1475

29. IMP:diphosphate phospho-D-ribosyltransferase (rxn00836_c), EC 2.4.2.8
   PRPP + HYXN => PPi + H+ + IMP  (cytosol)
   Genes: 1597__SBML_DOTkSBML_DOT__peg_._470

30. Deoxyinosine:orthophosphate ribosyltransferase (rxn01985_c), EC 2.4.2.1, 2.4.2.4
   Phosphate + Deoxyinosine <=> HYXN + deoxyribose-1-phosphate  (cytosol)
   Genes: 1597__SBML_DOTkSBML_DOT__peg_._1475

31. Deoxyadenosine:orthophosphate ribosyltransferase (rxn01859_c), EC 2.4.2.1
   Phosphate + Deoxyadenosine <=> Adenine + deoxyribose-1-phosphate  (cytosol)
   Genes: 1597__SBML_DOTkSBML_DOT__peg_._1475

32. AMP:diphosphate phospho-D-ribosyltransferase (rxn00139_c), EC 2.4.2.7, 2.4.2.8
   PRPP + Adenine => PPi + AMP + H+  (cytosol)
   Genes: 1597__SBML_DOTkSBML_DOT__peg_._639

33. Adenosine:phosphate alpha-D-ribosyltransferase (rxn01138_c), EC 2.4.2.1
   Phosphate + Adenosine <=> Adenine + Ribose 1-phosphate  (cytosol)
   Genes: 1597__SBML_DOTkSBML_DOT__peg_._1475

34. urate-3-ribonucleoside:phosphate D-ribosyltransferase (rxn06205_c), EC 2.4.2.16
   Phosphate + Urate-3-ribonucleoside <=> Urate + Ribose 1-phosphate  (cytosol)
   Genes: 1597__SBML_DOTkSBML_DOT__peg_._1542

35. 1-(5-Phosphoribosyl)-5-amino-4-carboxyimidazole:L-aspartate ligase (ADP-forming) (rxn03147_c), EC 6.3.2.6
   ATP + L-Aspartate + 5'-Phosphoribosyl-4-carboxy-5-aminoimidazole => ADP + Phosphate + H+ + SAICAR  (cytosol)
   Genes: 1597__SBML_DOTkSBML_DOT__peg_._146 or 1597__SBML_DOTkSBML_DOT__peg_._141

36. ATP:IDP phosphotransferase (rxn00515_c), EC 2.7.4.6
   ATP + IDP <=> ADP + ITP  (cytosol)
   Genes: 1597__SBML_DOTkSBML_DOT__peg_._1104

37. ADPribose ribophosphohydrolase (rxn00775_c), EC 3.6.1.-, 3.6.1.13, 3.6.1.21
   H2O + ADPribose => AMP + 2 H+ + ribose-5-phosphate  (cytosol)
   Genes: 1597__SBML_DOTkSBML_DOT__peg_._2526 or 1597__SBML_DOTkSBML_DOT__peg_._322

38. ATP:deoxyadenosine 5'-phosphotransferase (rxn01508_c), EC 2.7.1.76
   ATP + Deoxyadenosine <=> ADP + H+ + dAMP  (cytosol)
   Genes: 1597__SBML_DOTkSBML_DOT__peg_._2039 and 1597__SBML_DOTkSBML_DOT__peg_._2039

39. ATP:dAMP phosphotransferase (rxn01127_c), EC 2.7.4.11, 2.7.4.3
   ATP + H+ + dAMP <=> ADP + dADP  (cytosol)
   Genes: 1597__SBML_DOTkSBML_DOT__peg_._2495

40. ATP:dADP phosphotransferase (rxn00839_c), EC 2.7.4.6
   ATP + dADP <=> ADP + dATP  (cytosol)
   Genes: 1597__SBML_DOTkSBML_DOT__peg_._1104

41. 2'-Deoxyadenosine 5'-diphosphate:oxidized-thioredoxin 2'-oxidoreductase (rxn05231_c), EC 1.17.4.1
   ADP + trdrd => H2O + dADP + trdox  (cytosol)
   Genes: 1597__SBML_DOTkSBML_DOT__peg_._1095 and 1597__SBML_DOTkSBML_DOT__peg_._2559 and 1597__SBML_DOTkSBML_DOT__peg_._2560

42. ATP:GTP 3'-diphosphotransferase (rxn00303_c), EC 2.7.6.5
   ATP + GTP <=> AMP + 2 H+ + Guanosine 5'-triphosphate,3'-diphosphate  (cytosol)
   Genes: 1597__SBML_DOTkSBML_DOT__peg_._2621 or 1597__SBML_DOTkSBML_DOT__peg_._1793

43. ATP diphosphate-lyase (cyclizing; 3',5'-cyclic-AMP-forming) (rxn00065_c), EC 4.6.1.1
   ATP => PPi + H+ + cAMP  (cytosol)
   Genes: 1597__SBML_DOTkSBML_DOT__peg_._1792 or 1597__SBML_DOTkSBML_DOT__peg_._1792

44. 2',3'-Cyclic AMP 3'-nucleotidohydrolase (rxn02521_c), EC 3.1.4.16
   H2O + 2',3'-Cyclic AMP => H+ + 3'-AMP  (cytosol)
   Genes: 1597__SBML_DOTkSBML_DOT__peg_._392

45. 2',3'-Cyclic GMP 3'-nucleotidohydrolase (rxn03483_c), EC 3.1.4.16
   H2O + 2',3'-Cyclic GMP => H+ + Gp  (cytosol)
   Genes: 1597__SBML_DOTkSBML_DOT__peg_._392

46. ATP:adenosine 5'-phosphotransferase (rxn00134_c), EC 2.7.1.20, 2.7.1.74
   ATP + Adenosine <=> ADP + AMP + H+  (cytosol)
   Genes: 1597__SBML_DOTkSBML_DOT__peg_._99

47. 2'-Deoxyguanosine 5'-diphosphate:oxidized-thioredoxin 2'-oxidoreductase (rxn05233_c), EC 1.17.4.1
   GDP + trdrd => H2O + dGDP + trdox  (cytosol)
   Genes: 1597__SBML_DOTkSBML_DOT__peg_._1095 and 1597__SBML_DOTkSBML_DOT__peg_._2559 and 1597__SBML_DOTkSBML_DOT__peg_._2560

48. 5-Hydroxyisourate amidohydrolase (rxn04453_c), EC 3.5.2.17
   H2O + 5-Hydroxyisourate => H+ + 5-Hydroxy-2-oxo-4-ureido-2,5-dihydro-1H-imidazole-5-carboxylate  (cytosol)
   Genes: 1597__SBML_DOTkSBML_DOT__peg_._2544

49. rxn04457 (rxn04457_c)
   5-Hydroxy-2-oxo-4-ureido-2,5-dihydro-1H-imidazole-5-carboxylate => CO2 + (R)-Allantoin  (cytosol)

50. Deoxyadenosine aminohydrolase (rxn01858_c), EC 3.5.4.4
   H2O + H+ + Deoxyadenosine => NH3 + Deoxyinosine  (cytosol)
   Genes: 1597__SBML_DOTkSBML_DOT__peg_._1543

51. Adenosine aminohydrolase (rxn01137_c), EC 3.5.4.4
   H2O + H+ + Adenosine => NH3 + Inosine  (cytosol)
   Genes: 1597__SBML_DOTkSBML_DOT__peg_._1543

52. 2'-Deoxyadenosine 5'-triphosphate:oxydized-thioredoxin 2'-oxidoreductase (rxn05232_c), EC 1.17.4.2
   ATP + trdrd => H2O + dATP + trdox  (cytosol)
   Genes: 1597__SBML_DOTkSBML_DOT__peg_._1169

Genes: 1597__SBML_DOTkSBML_DOT__peg_._470, 1597__SBML_DOTkSBML_DOT__peg_._1386, 1597__SBML_DOTkSBML_DOT__peg_._38, 1597__SBML_DOTkSBML_DOT__peg_._1475, 1597__SBML_DOTkSBML_DOT__peg_._2222, 1597__SBML_DOTkSBML_DOT__peg_._2621, 1597__SBML_DOTkSBML_DOT__peg_._1802, 1597__SBML_DOTkSBML_DOT__peg_._2495, 1597__SBML_DOTkSBML_DOT__peg_._1169, 1597__SBML_DOTkSBML_DOT__peg_._2039, 1597__SBML_DOTkSBML_DOT__peg_._639, 1597__SBML_DOTkSBML_DOT__peg_._142, 1597__SBML_DOTkSBML_DOT__peg_._1735, 1597__SBML_DOTkSBML_DOT__peg_._1104, 1597__SBML_DOTkSBML_DOT__peg_._1179, 1597__SBML_DOTkSBML_DOT__peg_._547, 1597__SBML_DOTkSBML_DOT__peg_._146, 1597__SBML_DOTkSBML_DOT__peg_._141, 1597__SBML_DOTkSBML_DOT__peg_._2225, 1597__SBML_DOTkSBML_DOT__peg_._139, 1597__SBML_DOTkSBML_DOT__peg_._2526, 1597__SBML_DOTkSBML_DOT__peg_._322, 1597__SBML_DOTkSBML_DOT__peg_._138, 1597__SBML_DOTkSBML_DOT__peg_._1542, 1597__SBML_DOTkSBML_DOT__peg_._1095, 1597__SBML_DOTkSBML_DOT__peg_._2559, 1597__SBML_DOTkSBML_DOT__peg_._2560, 1597__SBML_DOTkSBML_DOT__peg_._1793, 1597__SBML_DOTkSBML_DOT__peg_._1792, 1597__SBML_DOTkSBML_DOT__peg_._392, 1597__SBML_DOTkSBML_DOT__peg_._2333, 1597__SBML_DOTkSBML_DOT__peg_._143, 1597__SBML_DOTkSBML_DOT__peg_._144, 1597__SBML_DOTkSBML_DOT__peg_._145, 1597__SBML_DOTkSBML_DOT__peg_._99, 1597__SBML_DOTkSBML_DOT__peg_._2544, 1597__SBML_DOTkSBML_DOT__peg_._2898, 1597__SBML_DOTkSBML_DOT__peg_._1543, 1597__SBML_DOTkSBML_DOT__peg_._140